Biosynthesis of cofactors - Burkholderia multivorans DDS 15A-1 (part 2 of 2)
KEGG pathway bmk01240
Organism: Burkholderia multivorans DDS 15A-1 (Prokaryotes > Bacteria > Betaproteobacteria > Burkholderia)
Projected from a reference pathway through KEGG orthologs, so not all of it need apply to this organism.

## Cobalamin biosynthesis, anaerobic, uroporphyrinogen III => sirohydrochlorin => cobyrinate a,c-diamide (module M00924, partly present)
Step 13: Cobyrinate => Cob(II)yrinate a,c diamide. Cobyrinate + 2 L-Glutamine + 2 ATP + 2 H2O <=> Cob(II)yrinate a,c diamide + 2 L-Glutamate + 2 ADP + 2 Orthophosphate (R05815, EC 6.3.5.11). Catalysed by cobyrinic acid a,c-diamide synthase: DM80_3345.

## Cobalamin biosynthesis, aerobic, uroporphyrinogen III => precorrin 2 => cobyrinate a,c-diamide (module M00925, partly present)
Step 1: Uroporphyrinogen III => Precorrin 2. Reaction R03194 (cobA, DM80_2540), as in step 1 of module M00924.
Step 2: Precorrin 2 => Precorrin 3A. S-Adenosyl-L-methionine + Precorrin 2 <=> S-Adenosyl-L-homocysteine + Precorrin 3A + H+ (R03948, EC 2.1.1.130). Catalysed by precorrin-2/cobalt-factor-2 C20-methyltransferase: cobI.
Step 3: Precorrin 3A => Precorrin 3B. Precorrin 3A + Oxygen + NADH + H+ <=> Precorrin 3B + NAD+ + H2O (R05217, EC 1.14.13.83). Catalysed by precorrin-3B synthase: cobG (DM80_3324).
Step 4: Precorrin 3B => Precorrin 4. S-Adenosyl-L-methionine + Precorrin 3B <=> S-Adenosyl-L-homocysteine + Precorrin 4 (R05180, EC 2.1.1.131). Catalysed by cobalt-precorrin 5A hydrolase / cobalt-factor III methyltransferase / precorrin-3B C17-methyltransferase: cobJ.
Step 5: Precorrin 4 => Precorrin 5. S-Adenosyl-L-methionine + Precorrin 4 <=> S-Adenosyl-L-homocysteine + Precorrin 5 (R05181, EC 2.1.1.133). Catalysed by precorrin-4/cobalt-precorrin-4 C11-methyltransferase: cobM.
Step 6: Precorrin 5 => Precorrin 6X. Reaction R05219. No gene is listed for this step.
Step 7: Precorrin 6X => Precorrin 6Y. Precorrin 6Y + NADP+ <=> Precorrin 6X + NADPH + H+ (R05150, EC 1.3.1.54). Catalysed by precorrin-6A/cobalt-precorrin-6A reductase: DM80_3321.
Step 8: Precorrin 6Y => Precorrin 8X. 2 S-Adenosyl-L-methionine + Precorrin 6Y <=> 2 S-Adenosyl-L-homocysteine + Precorrin 8X + CO2 (R05149, EC 2.1.1.132). Catalysed by precorrin-6B C5,15-methyltransferase / cobalt-precorrin-6B C5,C15-methyltransferase: cbiT.
Step 9: Precorrin 8X <=> Hydrogenobyrinate (R05177, EC 5.4.99.61). Catalysed by precorrin-8X/cobalt-precorrin-8 methylmutase: DM80_3325.
Step 10: Hydrogenobyrinate => Hydrogenobyrinate a,c diamide. Hydrogenobyrinate + 2 L-Glutamine + 2 ATP + 2 H2O <=> Hydrogenobyrinate a,c diamide + 2 Orthophosphate + 2 L-Glutamate + 2 ADP (R05224, EC 6.3.5.9). Catalysed by cobyrinic acid a,c-diamide synthase: DM80_3345.
Step 11: Hydrogenobyrinate a,c diamide => Cob(II)yrinate a,c diamide. Hydrogenobyrinate a,c diamide + Cobalt ion + ATP + H2O <=> Cob(II)yrinate a,c diamide + Orthophosphate + ADP + H+ (R05227, EC 6.6.1.2). Catalysed by cobaltochelatase CobN: cobN (DM80_3339); cobaltochelatase CobS: cobS (DM80_3689); cobaltochelatase CobT: DM80_3688.

## Pimeloyl-ACP biosynthesis, BioC-BioH pathway, malonyl-ACP => pimeloyl-ACP (module M00572, partly present)
Step 1: Malonyl-[acyl-carrier protein] => Malonyl-[acp] methyl ester. S-Adenosyl-L-methionine + Malonyl-[acyl-carrier protein] <=> S-Adenosyl-L-homocysteine + Malonyl-[acp] methyl ester (R09543, EC 2.1.1.197). Catalysed by malonyl-CoA O-methyltransferase: DM80_2068.
Step 2: Malonyl-[acp] methyl ester => 3-Ketoglutaryl-[acp] methyl ester. Malonyl-[acp] methyl ester + Malonyl-[acyl-carrier protein] <=> 3-Ketoglutaryl-[acp] methyl ester + CO2 + Acyl-carrier protein (R10115, EC 2.3.1.179). Catalysed by 3-oxoacyl-[acyl-carrier-protein] synthase II: fabF (DM80_516).
Step 3: 3-Ketoglutaryl-[acp] methyl ester => 3-Hydroxyglutaryl-[acp] methyl ester. 3-Ketoglutaryl-[acp] methyl ester + NADPH + H+ <=> 3-Hydroxyglutaryl-[acp] methyl ester + NADP+ (R10116, EC 1.1.1.100). Catalysed by 3-oxoacyl-[acyl-carrier protein] reductase: DM80_238, DM80_2483, DM80_2543, DM80_2594, DM80_2671, DM80_4264, DM80_5148, fabG (DM80_518), DM80_5188.
Step 4: 3-Hydroxyglutaryl-[acp] methyl ester => Enoylglutaryl-[acp] methyl ester. 3-Hydroxyglutaryl-[acp] methyl ester <=> Enoylglutaryl-[acp] methyl ester + H2O (R10117, EC 4.2.1.59). Catalysed by 3-hydroxyacyl-[acyl-carrier-protein] dehydratase: fabZ (DM80_2967).
Step 5: Enoylglutaryl-[acp] methyl ester => Glutaryl-[acp] methyl ester. Enoylglutaryl-[acp] methyl ester + NADPH + H+ <=> Glutaryl-[acp] methyl ester + NADP+ (R10118, EC 1.3.1.10). Catalysed by enoyl-[acyl-carrier protein] reductase I: DM80_6190.
Step 6: Glutaryl-[acp] methyl ester => 3-Ketopimeloyl-[acp] methyl ester. Glutaryl-[acp] methyl ester + Malonyl-[acyl-carrier protein] <=> 3-Ketopimeloyl-[acp] methyl ester + CO2 + Acyl-carrier protein (R10119, EC 2.3.1.179). Catalysed by 3-oxoacyl-[acyl-carrier-protein] synthase II: fabF.
Step 7: 3-Ketopimeloyl-[acp] methyl ester => 3-Hydroxypimeloyl-[acp] methyl ester. 3-Ketopimeloyl-[acp] methyl ester + NADPH + H+ <=> 3-Hydroxypimeloyl-[acp] methyl ester + NADP+ (R10120, EC 1.1.1.100). Catalysed by 3-oxoacyl-[acyl-carrier protein] reductase: DM80_238, DM80_2483, DM80_2543, DM80_2594, DM80_2671, DM80_4264, DM80_5148, fabG, DM80_5188.
Step 8: 3-Hydroxypimeloyl-[acp] methyl ester => Enoylpimeloyl-[acp] methyl ester. 3-Hydroxypimeloyl-[acp] methyl ester <=> Enoylpimeloyl-[acp] methyl ester + H2O (R10121, EC 4.2.1.59). Catalysed by 3-hydroxyacyl-[acyl-carrier-protein] dehydratase: fabZ.
Step 9: Enoylpimeloyl-[acp] methyl ester => Pimeloyl-[acyl-carrier protein] methyl ester. Enoylpimeloyl-[acp] methyl ester + NADPH + H+ <=> Pimeloyl-[acyl-carrier protein] methyl ester + NADP+ (R10122, EC 1.3.1.10). Catalysed by enoyl-[acyl-carrier protein] reductase I: DM80_6190.
Step 10: Pimeloyl-[acyl-carrier protein] methyl ester => Pimeloyl-[acyl-carrier protein]. Reaction R09725. No gene is listed for this step.

## Riboflavin biosynthesis, plants and bacteria, GTP => riboflavin/FMN/FAD (module M00125, partly present)
Step 1: GTP => 2,5-Diamino-6-(5-phospho-D-ribosylamino)pyrimidin-4(3H)-one. GTP + 4 H2O <=> Formate + 2,5-Diamino-6-(5-phospho-D-ribosylamino)pyrimidin-4(3H)-one + 2 Orthophosphate (R00425, EC 3.5.4.25). Catalysed by GTP cyclohydrolase II: ribA (DM80_5265); 3,4-dihydroxy 2-butanone 4-phosphate synthase / GTP cyclohydrolase II: ribB (DM80_742).
Step 2: 2,5-Diamino-6-(5-phospho-D-ribosylamino)pyrimidin-4(3H)-one => 5-Amino-6-(5'-phosphoribosylamino)uracil. 2,5-Diamino-6-(5-phospho-D-ribosylamino)pyrimidin-4(3H)-one + H2O <=> 5-Amino-6-(5'-phosphoribosylamino)uracil + Ammonia (R03459, EC 3.5.4.26). Catalysed by diaminohydroxyphosphoribosylaminopyrimidine deaminase / 5-amino-6-(5-phosphoribosylamino)uracil reductase: ribD (DM80_739).
Step 3: 5-Amino-6-(5'-phosphoribosylamino)uracil => 5-Amino-6-(5'-phospho-D-ribitylamino)uracil. 5-Amino-6-(5'-phospho-D-ribitylamino)uracil + NADP+ <=> 5-Amino-6-(5'-phosphoribosylamino)uracil + NADPH + H+ (R03458, EC 1.1.1.193). Catalysed by diaminohydroxyphosphoribosylaminopyrimidine deaminase / 5-amino-6-(5-phosphoribosylamino)uracil reductase: ribD.
Step 4: 5-Amino-6-(5'-phospho-D-ribitylamino)uracil => 5-Amino-6-(1-D-ribitylamino)uracil. Reaction R07280. No gene is listed for this step.
Step 5: New starting compound: D-Ribulose 5-phosphate => L-3,4-Dihydroxybutan-2-one 4-phosphate. D-Ribulose 5-phosphate <=> L-3,4-Dihydroxybutan-2-one 4-phosphate + Formate (R07281, EC 4.1.99.12). Catalysed by 3,4-dihydroxy 2-butanone 4-phosphate synthase: ribB (DM80_2231); 3,4-dihydroxy 2-butanone 4-phosphate synthase / GTP cyclohydrolase II: ribB.
Step 6: 5-Amino-6-(1-D-ribitylamino)uracil + L-3,4-Dihydroxybutan-2-one 4-phosphate => 6,7-Dimethyl-8-(D-ribityl)lumazine. 5-Amino-6-(1-D-ribitylamino)uracil + L-3,4-Dihydroxybutan-2-one 4-phosphate <=> 6,7-Dimethyl-8-(D-ribityl)lumazine + 2 H2O + Orthophosphate (R04457, EC 2.5.1.78). Catalysed by 6,7-dimethyl-8-ribityllumazine synthase: ribH (DM80_743).
Step 7: 6,7-Dimethyl-8-(D-ribityl)lumazine => Riboflavin. 2 6,7-Dimethyl-8-(D-ribityl)lumazine <=> Riboflavin + 5-Amino-6-(1-D-ribitylamino)uracil (R00066, EC 2.5.1.9). Catalysed by riboflavin synthase: ribE (DM80_740).
Step 8: Riboflavin => FMN. ATP + Riboflavin <=> ADP + FMN (R00549, EC 2.7.1.26). Catalysed by riboflavin kinase / FMN adenylyltransferase: ribF (DM80_2451).
Step 9: FMN => FAD. ATP + FMN <=> Diphosphate + FAD (R00161, EC 2.7.7.2). Catalysed by riboflavin kinase / FMN adenylyltransferase: ribF.

## NAD biosynthesis, tryptophan => quinolinate => NAD (module M00912, partly present)
Step 1: L-Tryptophan => L-Formylkynurenine. L-Tryptophan + Oxygen <=> L-Formylkynurenine (R00678, EC 1.13.11.11). Catalysed by tryptophan 2,3-dioxygenase: kynA (DM80_2386).
Step 2: L-Formylkynurenine => L-Kynurenine. L-Formylkynurenine + H2O <=> Formate + L-Kynurenine (R01959, EC 3.5.1.9). Catalysed by arylformamidase: kynB (DM80_2388).
Step 3: L-Kynurenine => 3-Hydroxy-L-kynurenine. Reaction R01960. No gene is listed for this step.
Step 4: 3-Hydroxy-L-kynurenine => 3-Hydroxyanthranilate. 3-Hydroxy-L-kynurenine + H2O <=> 3-Hydroxyanthranilate + L-Alanine (R02668, EC 3.7.1.3). Catalysed by kynureninase: kynU (DM80_2387).
Step 5: 3-Hydroxyanthranilate => 2-Amino-3-carboxymuconate semialdehyde. Reaction R02665. No gene is listed for this step.
Step 6: 2-Amino-3-carboxymuconate semialdehyde => Quinolinate. Quinolinate + H2O <=> 2-Amino-3-carboxymuconate semialdehyde (R04293). Non-enzymatic.
Step 7: Quinolinate => Nicotinate D-ribonucleotide. Reaction R03348 (nadC), as in step 3 of module M00115.
Step 8: Nicotinate D-ribonucleotide => Deamino-NAD+. Reaction R03005 (DM80_2666), as in step 4 of module M00115.
Step 9: Deamino-NAD+ => NAD+. Reaction R00189 (nadE), as in step 5 of module M00115. Alternatively: Reaction R00257 (nadE), as in step 5 of module M00115.

## De novo pyrimidine biosynthesis, glutamine (+ PRPP) => UMP (module M00051, partly present)
Step 1: L-Glutamine => Carbamoyl phosphate. 2 ATP + L-Glutamine + HCO3- + H2O <=> 2 ADP + Orthophosphate + L-Glutamate + Carbamoyl phosphate (R00575, EC 6.3.5.5). Catalysed by carbamoyl-phosphate synthase large subunit: carB (DM80_361); carbamoyl-phosphate synthase small subunit: carA (DM80_363).
Step 2: Carbamoyl phosphate => N-Carbamoyl-L-aspartate. Carbamoyl phosphate + L-Aspartate <=> Orthophosphate + N-Carbamoyl-L-aspartate (R01397, EC 2.1.3.2). Catalysed by aspartate carbamoyltransferase catalytic subunit: pyrB (DM80_5182), pyrB (DM80_820).
Step 3: N-Carbamoyl-L-aspartate => (S)-Dihydroorotate. (S)-Dihydroorotate + H2O <=> N-Carbamoyl-L-aspartate (R01993, EC 3.5.2.3). Catalysed by dihydroorotase: pyrC (DM80_4779), pyrC (DM80_819), pyrC (DM80_996).
Step 4: (S)-Dihydroorotate => Orotate. (S)-Dihydroorotate + Quinone <=> Orotate + Hydroquinone (R01868, EC 1.3.5.2). Catalysed by dihydroorotate dehydrogenase: pyrD (DM80_78).
Step 5: Orotate + 5-Phospho-alpha-D-ribose 1-diphosphate => Orotidine 5'-phosphate. Orotidine 5'-phosphate + Diphosphate <=> Orotate + 5-Phospho-alpha-D-ribose 1-diphosphate (R01870, EC 2.4.2.10). Catalysed by orotate phosphoribosyltransferase: pyrE (DM80_1369).
Step 6: Orotidine 5'-phosphate => UMP. Orotidine 5'-phosphate <=> UMP + CO2 (R00965, EC 4.1.1.23). Catalysed by orotidine-5'-phosphate decarboxylase: pyrF (DM80_1044).

## Thiamine biosynthesis, prokaryotes, AIR (+ DXP/glycine) => TMP/TPP (module M00895, partly present)
Step 1: Sulfur-carrier protein => Adenylyl-[sulfur-carrier protein]. Reaction R07459. No gene is listed for this step.
Step 2: Adenylyl-[sulfur-carrier protein] => Thiocarboxy-[sulfur-carrier protein]. Reaction R07461. No gene is listed for this step.
Step 3: New starting compound: Glycine => Iminoglycine. Glycine + Oxygen <=> Iminoglycine + Hydrogen peroxide (R07463, EC 1.4.3.19). Catalysed by glycine oxidase: DM80_1267.
Step 4: 1-Deoxy-D-xylulose 5-phosphate + Iminoglycine + Thiocarboxy-[sulfur-carrier protein] => 2-[(2R,5Z)-2-Carboxy-4-methylthiazol-5(2H)-ylidene]ethyl phosphate. 1-Deoxy-D-xylulose 5-phosphate + Iminoglycine + Thiocarboxy-[sulfur-carrier protein] <=> 2-[(2R,5Z)-2-Carboxy-4-methylthiazol-5(2H)-ylidene]ethyl phosphate + Sulfur-carrier protein + 2 H2O (R10247, EC 2.8.1.10). Catalysed by thiazole synthase: DM80_1265.
Step 5: 2-[(2R,5Z)-2-Carboxy-4-methylthiazol-5(2H)-ylidene]ethyl phosphate => 2-(2-Carboxy-4-methylthiazol-5-yl)ethyl phosphate. Reaction R09977. No gene is listed for this step.
Step 6: New starting compound: Aminoimidazole ribotide => 4-Amino-2-methyl-5-(phosphooxymethyl)pyrimidine. Aminoimidazole ribotide + S-Adenosyl-L-methionine <=> 4-Amino-2-methyl-5-(phosphooxymethyl)pyrimidine + 5'-Deoxyadenosine + L-Methionine + Formate + CO (R03472, EC 4.1.99.17). Catalysed by phosphomethylpyrimidine synthase: thiC (DM80_414).
Step 7: 4-Amino-2-methyl-5-(phosphooxymethyl)pyrimidine => 4-Amino-5-hydroxymethyl-2-methylpyrimidine diphosphate. ATP + 4-Amino-2-methyl-5-(phosphooxymethyl)pyrimidine <=> ADP + 4-Amino-5-hydroxymethyl-2-methylpyrimidine diphosphate (R04509, EC 2.7.4.7). Catalysed by hydroxymethylpyrimidine/phosphomethylpyrimidine kinase: thiD (DM80_2935), DM80_826.
Step 8: 4-Amino-5-hydroxymethyl-2-methylpyrimidine diphosphate + 2-(2-Carboxy-4-methylthiazol-5-yl)ethyl phosphate => Thiamin monophosphate. 4-Amino-5-hydroxymethyl-2-methylpyrimidine diphosphate + 2-(2-Carboxy-4-methylthiazol-5-yl)ethyl phosphate <=> Thiamin monophosphate + Diphosphate + CO2 (R10712, EC 2.5.1.3). Catalysed by thiamine-phosphate pyrophosphorylase: DM80_1264, DM80_4066.
Step 9: Thiamin monophosphate => Thiamin diphosphate. ATP + Thiamin monophosphate <=> ADP + Thiamin diphosphate (R00617, EC 2.7.4.16). Catalysed by thiamine-monophosphate kinase: thiL (DM80_1040).

## Pyridoxal phosphate biosynthesis, erythrose-4P => pyridoxal-P (module M00124, partly present)
Step 1: D-Erythrose 4-phosphate <=> 4-Phospho-D-erythronate. Reaction R01825. No gene is listed for this step.
Step 2: 4-Phospho-D-erythronate <=> 2-Oxo-3-hydroxy-4-phosphobutanoate. Reaction R04210. No gene is listed for this step.
Step 3: 2-Oxo-3-hydroxy-4-phosphobutanoate <=> O-Phospho-4-hydroxy-L-threonine. O-Phospho-4-hydroxy-L-threonine + 2-Oxoglutarate <=> 2-Oxo-3-hydroxy-4-phosphobutanoate + L-Glutamate (R05085, EC 2.6.1.52). Catalysed by phosphoserine aminotransferase: serC (DM80_601).
Step 4: O-Phospho-4-hydroxy-L-threonine => 2-Amino-3-oxo-4-phosphonooxybutyrate. O-Phospho-4-hydroxy-L-threonine + NAD+ <=> 2-Amino-3-oxo-4-phosphonooxybutyrate + NADH + H+ (R05681, EC 1.1.1.262). Catalysed by 4-hydroxythreonine-4-phosphate dehydrogenase: pdxA (DM80_2206).
Step 5: 2-Amino-3-oxo-4-phosphonooxybutyrate => 3-Amino-2-oxopropyl phosphate. 2-Amino-3-oxo-4-phosphonooxybutyrate <=> 3-Amino-2-oxopropyl phosphate + CO2 (R07406, EC 1.1.1.262). Catalysed by 4-hydroxythreonine-4-phosphate dehydrogenase: pdxA.
Step 6: 3-Amino-2-oxopropyl phosphate => Pyridoxine phosphate. 3-Amino-2-oxopropyl phosphate + 1-Deoxy-D-xylulose 5-phosphate <=> Pyridoxine phosphate + Orthophosphate + 2 H2O (R05838, EC 2.6.99.2). Catalysed by pyridoxine 5-phosphate synthase: pdxJ (DM80_504).
Step 7: Pyridoxine phosphate => Pyridoxal phosphate. Pyridoxine phosphate + Oxygen <=> Hydrogen peroxide + Pyridoxal phosphate (R00278, EC 1.4.3.5). Catalysed by pyridoxamine 5'-phosphate oxidase: pdxH (DM80_2396).

## C1-unit interconversion, prokaryotes (module M00140, partly present)
Step 1: Tetrahydrofolate => 5,10-Methylenetetrahydrofolate. 5,10-Methylenetetrahydrofolate + Glycine + H2O <=> Tetrahydrofolate + L-Serine (R00945, EC 2.1.2.1). Catalysed by glycine hydroxymethyltransferase: glyA2 (DM80_4935), DM80_883.
Step 2: 5,10-Methylenetetrahydrofolate <=> 5,10-Methenyltetrahydrofolate. 5,10-Methylenetetrahydrofolate + NADP+ <=> 5,10-Methenyltetrahydrofolate + NADPH (R01220, EC 1.5.1.5). Catalysed by methylenetetrahydrofolate dehydrogenase (NADP+) / methenyltetrahydrofolate cyclohydrolase: DM80_2827.
Step 3: 5,10-Methenyltetrahydrofolate <=> 10-Formyltetrahydrofolate. 5,10-Methenyltetrahydrofolate + H2O <=> 10-Formyltetrahydrofolate + H+ (R01655, EC 3.5.4.9). Catalysed by methylenetetrahydrofolate dehydrogenase (NADP+) / methenyltetrahydrofolate cyclohydrolase: DM80_2827.
Step 4: 10-Formyltetrahydrofolate => Tetrahydrofolate. Reaction R00943. No gene is listed for this step.

## Further reactions
  Demethylmenaquinol => Menaquinol. Demethylmenaquinol + S-Adenosyl-L-methionine <=> Menaquinol + S-Adenosyl-L-homocysteine (R09736, EC 2.1.1.163). Catalysed by demethylmenaquinone methyltransferase / 2-methoxy-6-polyprenyl-1,4-benzoquinol methylase: DM80_2183.
  Coproporphyrin III => Fe-coproporphyrin III. Fe-coproporphyrin III + 2 H+ <=> Coproporphyrin III + Fe2+ (R11329, EC 4.99.1.9). Catalysed by protoporphyrin/coproporphyrin ferrochelatase: hemH.
  D-Glucose 1-phosphate => UDP-glucose. UTP + D-Glucose 1-phosphate <=> Diphosphate + UDP-glucose (R00289, EC 2.7.7.9). Catalysed by UTP--glucose-1-phosphate uridylyltransferase: galU (DM80_216), galU (DM80_3808).
  UDP-glucose => UDP-glucuronate. UDP-glucose + H2O + 2 NAD+ <=> UDP-glucuronate + 2 NADH + 2 H+ (R00286, EC 1.1.1.22). Catalysed by UDPglucose 6-dehydrogenase: DM80_4090, DM80_5152, DM80_592.
  L-Gulonate => L-Gulono-1,4-lactone. L-Gulono-1,4-lactone + H2O <=> L-Gulonate (R02933, EC 3.1.1.17). Catalysed by gluconolactonase: DM80_3903.
  3-Aminopropanal => beta-Alanine. 3-Aminopropanal + NAD+ + H2O <=> beta-Alanine + NADH + H+ (R00904, EC 1.2.1.3). Catalysed by aldehyde dehydrogenase (NAD+): DM80_2544, DM80_3258, DM80_4156, DM80_6463, DM80_6523.
  8-Amino-7-(carboxyamino)nonanoate => Dethiobiotin. 8-Amino-7-(carboxyamino)nonanoate + ATP <=> Dethiobiotin + ADP + Orthophosphate (R12934, EC 6.3.3.3). Catalysed by dethiobiotin synthetase: bioD.
  Chorismate => 4-Amino-4-deoxychorismate. Chorismate + L-Glutamine <=> 4-Amino-4-deoxychorismate + L-Glutamate (R01716, EC 2.6.1.85). Catalysed by para-aminobenzoate synthetase / 4-amino-4-deoxychorismate lyase: pabB (DM80_915).
  4-Amino-4-deoxychorismate => 4-Aminobenzoate. 4-Amino-4-deoxychorismate <=> 4-Aminobenzoate + Pyruvate (R05553, EC 4.1.3.38). Catalysed by para-aminobenzoate synthetase / 4-amino-4-deoxychorismate lyase: pabB.
  Phylloquinone => Phylloquinol. Phylloquinone + NADH + H+ <=> Phylloquinol + NAD+ (R03816, EC 1.6.5.2). Catalysed by NAD(P)H dehydrogenase (quinone): DM80_4135, DM80_6001; NAD(P)H dehydrogenase (quinone): DM80_111, wrbA (DM80_201), wrbA (DM80_6508); NAD(P)H dehydrogenase (quinone): DM80_4456.
  Heme => Heme O. Heme + H2O + trans,trans-Farnesyl diphosphate <=> Heme O + Diphosphate (R07411, EC 2.5.1.141). Catalysed by heme o synthase: cyoE (DM80_2079).
  Heme O => Heme A. Heme O + H2O + 2 Acceptor <=> Heme A + 2 Reduced acceptor (R07412, EC 1.17.99.9). Catalysed by heme a synthase: DM80_2078.
  GTP => 7,8-Dihydroneopterin 3'-triphosphate. GTP + H2O <=> 7,8-Dihydroneopterin 3'-triphosphate + Formate (R00424, EC 3.5.4.16). Catalysed by GTP cyclohydrolase IA: folE, DM80_6282; GTP cyclohydrolase IB: folE2, DM80_4776.
  7,8-Dihydroneopterin 3'-triphosphate => 6-Pyruvoyltetrahydropterin. 7,8-Dihydroneopterin 3'-triphosphate <=> 6-Pyruvoyltetrahydropterin + Triphosphate (R04286, EC 4.2.3.12). Catalysed by 6-pyruvoyltetrahydropterin/6-carboxytetrahydropterin synthase: queD (DM80_1793), DM80_4777.
  4-Methyl-5-(2-phosphooxyethyl)thiazole + 4-Amino-5-hydroxymethyl-2-methylpyrimidine diphosphate => Thiamin monophosphate. 4-Amino-5-hydroxymethyl-2-methylpyrimidine diphosphate + 4-Methyl-5-(2-phosphooxyethyl)thiazole <=> Diphosphate + Thiamin monophosphate (R03223, EC 2.5.1.3). Catalysed by thiamine-phosphate pyrophosphorylase: DM80_1264, DM80_4066.
  Menaquinone => Menaquinol. Menaquinone + H+ + NADH <=> Menaquinol + NAD+ (R02964, EC 1.6.5.2). Catalysed by NAD(P)H dehydrogenase (quinone): DM80_4135, DM80_6001; NAD(P)H dehydrogenase (quinone): DM80_111, wrbA; NAD(P)H dehydrogenase (quinone): DM80_4456.
  NAD+ => NADP+. ATP + NAD+ <=> ADP + NADP+ (R00104, EC 2.7.1.23). Catalysed by NAD+ kinase: DM80_923.
  Dihydrofolate <=> Folate. Dihydrofolate + NAD+ <=> Folate + NADH + H+ (R02235, EC 1.5.1.3). Catalysed by dihydrofolate reductase: DM80_560.
  Folate => Tetrahydrofolate. Tetrahydrofolate + 2 NAD+ <=> Folate + 2 NADH + 2 H+ (R00937, EC 1.5.1.3). Catalysed by dihydrofolate reductase: DM80_560.
  Tetrahydrofolate <=> THF-L-glutamate. ATP + Tetrahydrofolate + L-Glutamate <=> ADP + Orthophosphate + THF-L-glutamate (R00942, EC 6.3.2.17). Catalysed by dihydrofolate synthase / folylpolyglutamate synthase: folC.
  Folate => Tetrahydrofolate. Tetrahydrofolate + 2 NADP+ <=> Folate + 2 NADPH + 2 H+ (R00940, EC 1.5.1.3). Catalysed by dihydrofolate reductase: DM80_560.
  Dihydrofolate <=> Folate. Dihydrofolate + NADP+ <=> Folate + NADPH + H+ (R02236, EC 1.5.1.3). Catalysed by dihydrofolate reductase: DM80_560.
  4-Amino-5-hydroxymethyl-2-methylpyrimidine => 4-Amino-2-methyl-5-(phosphooxymethyl)pyrimidine. ATP + 4-Amino-5-hydroxymethyl-2-methylpyrimidine <=> ADP + 4-Amino-2-methyl-5-(phosphooxymethyl)pyrimidine (R03471, EC 2.7.1.49). Catalysed by hydroxymethylpyrimidine/phosphomethylpyrimidine kinase: thiD, DM80_826.
  Enzyme N6-(dihydrolipoyl)lysine <=> Enzyme N6-(lipoyl)lysine. Enzyme N6-(dihydrolipoyl)lysine + NAD+ <=> Enzyme N6-(lipoyl)lysine + NADH + H+ (R07618, EC 1.8.1.4). Catalysed by dihydrolipoyl dehydrogenase: lpdA (DM80_149), lpdA (DM80_2832).
  Pyridoxal <=> Pyridoxal phosphate. ATP + Pyridoxal <=> ADP + Pyridoxal phosphate (R00174, EC 2.7.1.35). Catalysed by pyridoxine kinase: DM80_470.
  L-Methionine => S-Adenosyl-L-methionine. Orthophosphate + Diphosphate + S-Adenosyl-L-methionine <=> ATP + L-Methionine + H2O (R00177, EC 2.5.1.6). Catalysed by S-adenosylmethionine synthetase: metK (DM80_1834).
  Nicotinamide => Nicotinate. Nicotinamide + H2O <=> Nicotinate + Ammonia (R01268, EC 3.5.1.19). Catalysed by nicotinamidase/pyrazinamidase: DM80_3121.
  Nicotinate => Nicotinate D-ribonucleotide. Nicotinate D-ribonucleotide + Diphosphate + ADP + Orthophosphate <=> Nicotinate + 5-Phospho-alpha-D-ribose 1-diphosphate + ATP + H2O + H+ (R01724, EC 6.3.4.21). Catalysed by nicotinate phosphoribosyltransferase: pncB (DM80_540), DM80_6374.
  Cob(I)alamin => Cobamide coenzyme. ATP + Cob(I)alamin <=> Triphosphate + Cobamide coenzyme (R01492, EC 2.5.1.17). Catalysed by cob(I)alamin adenosyltransferase: DM80_933; cob(I)alamin adenosyltransferase: cobO.
  Biopterin => Tetrahydrobiopterin. Tetrahydrobiopterin + 2 NADP+ <=> Biopterin + 2 NADPH + 2 H+ (R01812, EC 1.5.1.33). Catalysed by pteridine reductase: DM80_4504.
  Pyridoxine <=> Pyridoxine phosphate. ATP + Pyridoxine <=> ADP + Pyridoxine phosphate (R01909, EC 2.7.1.35). Catalysed by pyridoxine kinase: DM80_470.
  3-(4-Hydroxyphenyl)pyruvate => Homogentisate. 3-(4-Hydroxyphenyl)pyruvate + Oxygen <=> Homogentisate + CO2 (R02521, EC 1.13.11.27). Catalysed by 4-hydroxyphenylpyruvate dioxygenase: hppD (DM80_1365), DM80_3400.
  L-Cysteine => [Enzyme]-S-sulfanylcysteine. [Enzyme]-cysteine + L-Cysteine <=> [Enzyme]-S-sulfanylcysteine + L-Alanine (R07460, EC 2.8.1.7). Catalysed by cysteine desulfurase: iscS (DM80_2841), iscS (DM80_4379).
  Reduced FMN => Dimethylbenzimidazole. Reduced FMN + Oxygen <=> Dimethylbenzimidazole + D-Erythrose 4-phosphate + H2O (R09083, EC 1.13.11.79). Catalysed by 5,6-dimethylbenzimidazole synthase: bluB (DM80_861).
  Biopterin => 7,8-Dihydrobiopterin. 7,8-Dihydrobiopterin + NADP+ <=> Biopterin + NADPH + H+ (R12644, EC 1.5.1.33). Catalysed by pteridine reductase: DM80_4504.
  7,8-Dihydrobiopterin => Tetrahydrobiopterin. Tetrahydrobiopterin + NADP+ <=> 7,8-Dihydrobiopterin + NADPH + H+ (R11765, EC 1.5.1.3, 1.5.1.33). Catalysed by dihydrofolate reductase: DM80_560; pteridine reductase: DM80_4504.
  THF-polyglutamate <=> THF-polyglutamate. ATP + THF-polyglutamate(n) + L-Glutamate <=> ADP + Orthophosphate + THF-polyglutamate(n+1) (R04241, EC 6.3.2.17). Catalysed by dihydrofolate synthase / folylpolyglutamate synthase: folC.

## Modules complete in this genome
  Tetrahydrofolate biosynthesis, GTP => THF (M00126)
  Adenine ribonucleotide biosynthesis, IMP => ADP,ATP (M00049)
  Pyrimidine ribonucleotide biosynthesis, UMP => UDP/UTP,CDP/CTP (M00052)
  NAD biosynthesis, aspartate => quinolinate => NAD (M00115)
  Ubiquinone biosynthesis, prokaryotes, chorismate (+ polyprenyl-PP) => ubiquinol (M00117)
  Glutathione biosynthesis, glutamate => glutathione (M00118)
  Pantothenate biosynthesis, valine/L-aspartate => pantothenate (M00119)
  Coenzyme A biosynthesis, pantothenate => CoA (M00120)
  Heme biosynthesis, plants and bacteria, glutamate => heme (M00121)
  Cobalamin biosynthesis, cobyrinate a,c-diamide => cobalamin (M00122)
  Biotin biosynthesis, pimeloyl-ACP/CoA => biotin (M00123)
  Lipoic acid biosynthesis, plants and bacteria, octanoyl-ACP => dihydrolipoyl-E2/H (M00881)
  Molybdenum cofactor biosynthesis, GTP => molybdenum cofactor (M00880)
